868129.3 (emmamglass/bacterialvaginosis_interactions): Porphyrin and chlorophyll metabolism
Organism: Prevotella bivia DSM 20514
16 reactions and 20 genes.
The model file names no subsystems; reactions are grouped by the subsystem or pathway that their identifiers have in BiGG, VMH, KEGG or MetaCyc, so a group may be only a fragment of its pathway.
Gene identifiers with a prefix, such as pbor:BSF38_03864, appear to be sequence matches in KEGG and can belong to other species.

reaction | equation | compartment | EC | gene rule | PMID
Ferroxidase, Iron Ii:Oxygen Oxidoreductase | O2 + 4 Fe2+ + 4 H+ ⇌ 4 fe3 + 2 H2O | cytosol | 1.16.3.1 | pbor:BSF38_03864 | -
Coproporphyrinogen-Iii:S-Adenosyl-L-Methionine Oxidoreductase(Decarboxylating) | 2 S-Adenosyl-L-methionine + CoproporphyrinogenIII ⇌ ProtoporphyrinogenIX + 2 5'-Deoxyadenosine + 2 CO2 + 2 L-Methionine | cytosol | 1.3.98.3, 1.3.99.22 | pje:CRM71_00830 or dys:G7050_03970 or vpr:Vpar_0878 | -
Protoporphyrinogen Oxidase (Ppox) | 3 O2 + 2 ProtoporphyrinogenIX ⇌ 6 H2O + 2 Protoporphyrin | cytosol | 1.3.3.4 | pmz:HMPREF0659_A5199 | -
Magnesium-protoporphyrin IX chelatase | Mg + Protoporphyrin + H2O + ATP ⇌ Mg-protoporphyrin IX + ADP + Phosphate + 3 H+ | cytosol | 6.6.1.1 | mka:MK0192 or paut:Pdca_14000 | -
3-vinylbacteriochlorophyllide-a:ferredoxin oxidoreductase | Chlorophyllide + 2 H+ + Reducedferredoxin ⇌ 2-deacetyl-2-vinyl bacteriochlorophyllide a + Oxidizedferredoxin | cytosol | - | rsq:Rsph17025_2036 or clz:BIU88_03600 or cli:Clim_0897 | -
3-hydroxyethylbacteriochlorophyllide-a:ferredoxin oxidoreductase | 2-devinyl-2-hydroxyethylchlorophyllide a + 2 H+ + Reducedferredoxin ⇌ 3-Hydroxyethylbacteriochlorophyllide a + Oxidizedferredoxin | cytosol | - | rsq:Rsph17025_2036 or clz:BIU88_03600 or cli:Clim_0897 | -
Anaerobic Cobalt Chelatase | Co2+ + Sirohydrochlorin ⇌ Cobalt-precorrin 2 + 2 H+ | cytosol | 4.99.1.3 | kal:KALB_1452 or asoc:CB4_04083 | -
CobT | Dimethylbenzimidazole + Nicotinate ribonucleotide ⇌ alpha-Ribazole 5'-phosphate + H+ + Niacin | cytosol | 2.4.2.21 | haxi:HAALTHF_42550n | -
S-Adenosyl-L-Methionine:Cobalt-Precorrin-5B (C1)-Methyltransferase | Cobalt-precorrin 5B + S-Adenosyl-L-methionine ⇌ Cobalt-precorrin 6 + S-Adenosyl-homocysteine + H+ | cytosol | 2.1.1.195 | fpr:FP2_02770 or pth:PTH_0951 | -
Uroporphyrinogen Methyltransferase | 2 S-Adenosyl-L-methionine + UroporphyrinogenIII ⇌ Precorrin 2 + 2 S-Adenosyl-homocysteine + H+ | cytosol | 2.1.1.107 | pso:PSYCG_06960 | -
Hydroxymethylbilane hydro-lyase(cyclizing) | Hydroxymethylbilane ⇌ UroporphyrinogenIII + H2O | cytosol | 4.2.1.75 | pmz:HMPREF0659_A6329 or ial:IALB_0540 | -
ATP:cobinamide Cobeta-adenosyltransferase | Cobinamide + ATP ⇌ Adenosyl cobinamide + Triphosphate | cytosol | 2.5.1.17 | pit:PIN17_A0854 | -
ATP:cob(I)yrinic acid-a,c-diamide Cobeta-adenosyltransferase | Cob(I)yrinate diamide + ATP ⇌ Adenosyl cobyrinate diamide + Triphosphate | cytosol | 2.5.1.17 | pit:PIN17_A0854 | -
Atp:Cob(I)Alamin Co-Beta-Adenosyltransferase | Cbl + ATP ⇌ Calomide + Triphosphate | cytosol | 2.5.1.17 | pit:PIN17_A0854 | -
Cobyrinate:L-Glutamine Amido-Ligase (Adp-Forming) | Cobyrinate + 2 H2O + 2 ATP + 2 L-Glutamine ⇌ Cob(II)yrinate diamide + 2 ADP + 2 Phosphate + 2 L-Glutamate + 2 H+ | cytosol | 6.3.5.11 | tje:TJEJU_2895 | -
rxn06887 | Hydrogenobyrinate + 2 H2O + 2 ATP + 2 L-Glutamine ⇌ Hydrogenobyrinate diamide + 2 ADP + 2 Phosphate + 2 L-Glutamate + 2 H+ | cytosol | 6.3.5.9 | tje:TJEJU_2895 | -

Genes: pbor:BSF38_03864, pje:CRM71_00830, dys:G7050_03970, vpr:Vpar_0878, rsq:Rsph17025_2036, clz:BIU88_03600, cli:Clim_0897, kal:KALB_1452, asoc:CB4_04083, haxi:HAALTHF_42550n, fpr:FP2_02770, pth:PTH_0951, pmz:HMPREF0659_A6329, ial:IALB_0540, mka:MK0192, paut:Pdca_14000, pso:PSYCG_06960, pit:PIN17_A0854, tje:TJEJU_2895, pmz:HMPREF0659_A5199